Styrene degradation - Sphingopyxis sp. USTB-05
KEGG pathway spus00643
Organism: Sphingopyxis sp. USTB-05 (Prokaryotes > Bacteria > Alphaproteobacteria > Sphingopyxis)
Genes are placed on KEGG's reference pathway by orthology. The organism may not use every step.
Class: Metabolism > Xenobiotics biodegradation and metabolism

## Reactions
  4-Maleylacetoacetate <=> 4-Fumarylacetoacetate (R03181, EC 5.2.1.2). Catalysed by maleylacetoacetate isomerase: maiA (KEC45_01685), maiA (KEC45_09760).
  4-Fumarylacetoacetate => Fumarate + Acetoacetate. Acetoacetate + Fumarate <=> 4-Fumarylacetoacetate + H2O (R01364, EC 3.7.1.2). Catalysed by fumarylacetoacetase: fahA (KEC45_02610); fumarylacetoacetate (FAA) hydrolase: KEC45_08115.
  Acrylamide => Acrylic acid. Acrylic acid + Ammonia <=> Acrylamide + H2O (R05551, EC 3.5.1.4). Catalysed by amidase: KEC45_10285.
  2-Phenylacetamide => Phenylacetic acid. 2-Phenylacetamide + H2O <=> Phenylacetic acid + Ammonia (R02540, EC 3.5.1.4). Catalysed by amidase: KEC45_10285.
  Phenylacetonitrile => Phenylacetic acid. Phenylacetonitrile + 2 H2O <=> Phenylacetic acid + Ammonia (R07855, EC 3.5.5.1). Catalysed by nitrilase: KEC45_05910.

## Compounds on the reference map, across all species
Fumarate; Acetoacetate; (S)-Lactate; Acrylic acid; Homogentisate; 2-Hydroxy-2,4-pentadienoate; Phenylacetaldehyde; Lactoyl-CoA; Propenoyl-CoA; 4-Maleylacetoacetate; 4-Fumarylacetoacetate; Acrylamide; Acrylonitrile; 2-Phenylacetamide; 3-Hydroxyphenylacetate; 2-Hydroxyphenylacetate; Styrene; Styrene-cis-2,3-dihydrodiol; 3-Vinylcatechol; Phenylacetic acid; 2-Hydroxy-6-oxoocta-2,4,7-trienoate; Phenylacetonitrile; (Z)-Phenylacetaldehyde oxime; (S)-2-Phenyloxirane

## Related pathways
  Citrate cycle (TCA cycle); Phenylalanine metabolism; Benzoate degradation; Pyruvate metabolism; Propanoate metabolism
